One subsystem of AGORA2 Cutibacterium acnes HL002PA3, a genome-scale metabolic model of Cutibacterium acnes HL002PA3, version 2.01: 6 reactions and 9 genes.

1. S-Alkyl-L-cysteine S-oxide alkyl-sulfenate-lyase
   S-Alkyl-L-cysteine S-oxide ⇌ 2-aminoacrylic acid + Alkyl sulfenate  (cytosol)
   Genes: WP_002519144.1

2. thiol-containing-reductant:hydroperoxide oxidoreductase
   2 Aryl thiol + Hydroperoxide ⇌ H2O + alcohol + Oxidized thiol-containing reductant (R-S-S-R)  (cytosol)
   Genes: WP_002515818.1 or WP_002514430.1 or WP_002516758.1

3. 2-mercaptoethanesulfonate,acetoacetate:NADP+ oxidoreductase
   Acetoacetate + Coenzyme M + NADP+ ⇌ CO2 + NADPH + 2-(2-Oxopropylthio)ethanesulfonate  (cytosol)
   Genes: WP_002515813.1

4. S-Methyl-3-phospho-1-thio-D-glycerate phosphohydrolase
   H2O + S-Methyl-3-phospho-1-thio-D-glycerate ⇌ H+ + S-Methyl-1-thio-D-glycerate + phosphate  (cytosol)
   Genes: HMPREF9615_RS07310

5. Thioredoxin reductase (EC 1.8.1.9)
   H+ + NADPH + Oxidized thioredoxin ⇌ NADP+ + Reduced thioredoxin  (cytosol)
   Genes: HMPREF9615_RS07370

6. Thiosulfate thiol sulfurtransferase
   2 Reduced glutathione + thiosulfate(2-) ⇌ Oxidized glutathione + Hydrogen sulfide + Sulfite  (cytosol)
   Genes: HMPREF9615_RS03145 or WP_002516976.1

Genes: WP_002519144.1, WP_002515818.1, WP_002514430.1, WP_002516758.1, WP_002515813.1, HMPREF9615_RS07310, HMPREF9615_RS07370, HMPREF9615_RS03145, WP_002516976.1

Subsystem: Sulfur metabolism